# Cardiolipin Biosynthesis CL(a-13:0/i-19:0/i-24:0/a-25:0) (SMP0047823, PW048729)

Organism: Homo sapiens
Category: Disease

## Summary
Cardiolipin (CL) is an important component of the inner mitochondrial membrane where it constitutes about 20% of the total lipid composition. It is essential for the optimal function of numerous enzymes that are involved in mitochondrial energy metabolism. (Wikipedia) Cardiolipin biosynthesis occurs mainly in the mitochondria, but there also exists an alternative synthesis route for CDP-diacylglycerol that takes place in the endoplasmic reticulum. This second route may supplement this pathway. All membrane-localized enzymes are coloured dark green in the image. First, dihydroxyacetone phosphate (or glycerone phosphate) from glycolysis is used by the cytosolic enzyme glycerol-3-phosphate dehydrogenase [NAD(+)] to synthesize sn-glycerol 3-phosphate. Second, the mitochondrial outer membrane enzyme glycerol-3-phosphate acyltransferase esterifies an acyl-group to the sn-1 position of sn-glycerol 3-phosphate to form 1-acyl-sn-glycerol 3-phosphate (lysophosphatidic acid or LPA). Third, the enzyme 1-acyl-sn-glycerol-3-phosphate acyltransferase converts LPA into phosphatidic acid (PA or 1,2-diacyl-sn-glycerol 3-phosphate) by esterifying an acyl-group to the sn-2 position of the glycerol backbone. PA is then transferred to the inner mitochondrial membrane to continue cardiolipin synthesis. Fourth, magnesium-dependent phosphatidate cytidylyltransferase catalyzes the conversion of PA into CDP-diacylglycerol. Fifth, CDP-diacylglycerol--glycerol-3-phosphate 3-phosphatidyltransferase synthesizes phosphatidylglycerophosphate (PGP). Sixth, phosphatidylglycerophosphatase and protein-tyrosine phosphatase dephosphorylates PGP to form phosphatidylglycerol (PG). Last, cardiolipin synthase catalyzes the synthesis of cardiolipin by transferring a phosphatidyl group from a second CDP-diacylglycerol to PG. It requires a divalent metal cation cofactor. Newly synthesized cardiolipins undergo remodeling, a process carried out by the enzyme tafazzin. A mutated tafazzin gene disrupts this post-synthetic remodeling and causes Barth syndrome (BTHS), an X-linked human disease (PMID: 16973164). BTHS patients seem to lack acyl specificity and consequently, many potential cardiolipin species can exist (PMID: 16226238).

## Steps
1. NADH + Dihydroxyacetone phosphate + Hydrogen Ion => NAD + Glycerol 3-phosphate; catalyst: Glycerol-3-phosphate dehydrogenase [NAD(+)], cytoplasmic (GPD1)
2. Anteisotridecanoyl-CoA + Glycerol 3-phosphate => Coenzyme A + LPA(a-13:0/0:0); catalyst: Glycerol-3-phosphate acyltransferase 1, mitochondrial (GPAM)
3. LPA(a-13:0/0:0) + Isononadecanoyl-CoA => Coenzyme A + PA(a-13:0/i-19:0); catalyst: 1-acyl-sn-glycerol-3-phosphate acyltransferase epsilon (AGPAT5)
4. Cytidine triphosphate + PA(a-13:0/i-19:0) => CDP-DG(a-13:0/i-19:0) + Pyrophosphate; catalyst: Phosphatidate cytidylyltransferase 2 (CDS2); EC 2.7.7.41
5. CDP-DG(a-13:0/i-19:0) + Glycerol 3-phosphate => Cytidine monophosphate + PGP(a-13:0/i-19:0); catalyst: CDP-diacylglycerol--glycerol-3-phosphate 3-phosphatidyltransferase, mitochondrial (PGS1); EC 2.7.8.5
6. Water + PGP(a-13:0/i-19:0) => PG(a-13:0/i-19:0) + Phosphate; catalyst: Phosphatidylglycerophosphatase and protein-tyrosine phosphatase 1 (PTPMT1)
7. PG(a-13:0/i-19:0) + CDP-DG(i-24:0/a-25:0) => Cytidine monophosphate + CL(a-13:0/i-19:0/i-24:0/a-25:0); catalyst: Cardiolipin synthase (CRLS1)

## Linked pathways
Glycolysis via Dihydroxyacetone phosphate

## Proteins
Phosphatidate cytidylyltransferase 2 (CDS2, O95674); Cardiolipin synthase (CRLS1, Q9UJA2); CDP-diacylglycerol--glycerol-3-phosphate 3-phosphatidyltransferase, mitochondrial (PGS1, Q32NB8); Glycerol-3-phosphate acyltransferase 1, mitochondrial (GPAM, Q9HCL2); Glycerol-3-phosphate dehydrogenase [NAD(+)], cytoplasmic (GPD1, P21695); Phosphatidylglycerophosphatase and protein-tyrosine phosphatase 1 (PTPMT1, Q8WUK0); 1-acyl-sn-glycerol-3-phosphate acyltransferase epsilon (AGPAT5, Q9NUQ2)

## Metabolites
Anteisotridecanoyl-CoA; CDP-DG(a-13:0/i-19:0); CDP-DG(i-24:0/a-25:0); CL(a-13:0/i-19:0/i-24:0/a-25:0); Coenzyme A; Cytidine monophosphate; Cytidine triphosphate; Dihydroxyacetone phosphate; Glycerol 3-phosphate; Hydrogen Ion; Isononadecanoyl-CoA; LPA(a-13:0/0:0); NAD; NADH; PA(a-13:0/i-19:0); PG(a-13:0/i-19:0); PGP(a-13:0/i-19:0); Phosphate; Pyrophosphate; Water

## References
PMID 16678169, PMID 21173190, PMID 22409430, PMID 18238778, PMID 16460752, PMID 24549054, PMID 7772607, PMID 14702039, PMID 17974005